Cardiolipin Biosynthesis CL(12:0/16:1(9Z)/18:1(9Z)/20:1(13Z)) (SMP0006678, PW007476)

Organism: Saccharomyces cerevisiae
Category: Metabolite Pathway / Metabolic

Description
The biosynthesis of cardiolipin (CL) begins in the endoplasmic reticulum. Glycerone phosphate interacts with an NADPH resulting in the release of NADP and glycerol 3-phosphate. Glycerol 3-phosphate reacts with glycerol-3-phosphate O-acyltransferase resulting in the release of 1-acyl-sn-glycerol 3-phosphate (lysophosphatidic acid or LysoPA). The resulting compound reacts with an acyl-CoA via lysophosphatidate acyltransferase, resulting in the release of a phosphatidic acid (PA or 1,2-diacyl-sn-glycerol 3-phosphate). Phosphatidic acid is transported to the mitochondrial outer membrane. Once in, it gets transported into the mitochondrial inner membrane. The phosphatidic acid reacts with cytidine triphosphate through a phosphatidate cytidyltransferase resulting in the release of a CDP-diacylglycerol (CDP-DG). The resulting compound reacts with a glycerol 3-phosphate through a CDP-diacylglycerol-glycerol-3-phosphate 3-phosphatidyltransferase resulting in the release of cytidine monophosphate and phosphatidylglycerophosphate (PGP). PGP reacts with phosphatidylglycerophosphatase GEP4 resulting in the release of phosphatidylglycerol (PG). PG reacts with a CDP-DG through a cardiolipin synthase resulting in the release of CL and cytidine monophosphate. Cardiolipin remodelling begins with the removal of an acyl chain to form 1-monolysocardiolipin (1-MLCL) via the lipase Cld1p. This is followed by the enzyme Taz1p transferring an acyl chain from a phospholipid (e.g. phosphatidylcholine) to reform cardiolipin.

Steps
1. Hydrogen Ion + Glycerone phosphate + NADPH => NADP + Glycerol 3-phosphate
2. (2E)-Hexadecenoyl-CoA + Glycerol 3-phosphate => Coenzyme A + 1-palmitoylglycerol 3-phosphate; enzyme: Glycerol-3-phosphate O-acyltransferase (GPT2, SCT1)
3. Palmityl-CoA + 1-palmitoylglycerol 3-phosphate => Coenzyme A + PA(12:0/16:1(9Z)); enzyme: oleoyl-CoA: lysophosphatidate acyltransferase (LOA1, ALE1, TGL4, SLC1, TGL5)
4. Transport: PA(12:0/16:1(9Z)) [Endoplasmic Reticulum] => PA(12:0/16:1(9Z)) [Mitochondrial Outer Membrane]; transporter: ERMES COMPLEX (MMM1, MDM12, MDM10, MDM34)
5. Transport: PA(12:0/16:1(9Z)) [Mitochondrial Outer Membrane] => PA(12:0/16:1(9Z)) [Inner Membrane]; transporter: Ups1/Mdm35p heterodimer (UPS1, MDM35)
6. PA(12:0/16:1(9Z)) + Cytidine triphosphate + Hydrogen Ion => CDP-DG(12:0/16:1(9Z)) + Pyrophosphate; enzyme: Phosphatidate cytidylyltransferase (CDS1, TAM41); EC 2.7.7.41
7. CDP-DG(12:0/16:1(9Z)) + Glycerol 3-phosphate => Cytidine monophosphate + PGP(16:0/16:0) + Hydrogen Ion; enzyme: CDP-diacylglycerol--glycerol-3-phosphate 3-phosphatidyltransferase (PGS1); EC 2.7.8.5
8. Water + PGP(16:0/16:0) => PG(16:0/16:0) + Phosphate; enzyme: Phosphatidylglycerophosphatase GEP4, mitochondrial (GEP4); EC 3.1.3.27
9. CDP-DG(18:1(9Z)/20:1(13Z)) + PG(16:0/16:0) => Cytidine monophosphate + Hydrogen Ion + CL(12:0/16:1(9Z)/18:1(9Z)/20:1(13Z)); enzyme: Cardiolipin synthase (CMP-forming) (CRD1); EC 2.7.8.41
10. CL(12:0/16:1(9Z)/18:1(9Z)/20:1(13Z)) => CL(12:0/16:1(9Z)/18:1(9Z)/20:1(13Z)) (the change is not specified)
11. CL(12:0/16:1(9Z)/18:1(9Z)/20:1(13Z)) => 1-MLCL(0:0/12:0/16:1(9Z)/18:1(9Z)); enzyme: lipase Cldp1 (CENPK1137D_3078)
12. 1-MLCL(0:0/12:0/16:1(9Z)/18:1(9Z)) => 2-MLCL(12:0/16:1(9Z)/18:1(9Z)/0:0)
13. 2-MLCL(12:0/16:1(9Z)/18:1(9Z)/0:0) => 2-MLCL(12:0/16:1(9Z)/18:1(9Z)/0:0) (the change is not specified)
14. 2-MLCL(12:0/16:1(9Z)/18:1(9Z)/0:0) => CL(12:0/16:1(9Z)/18:1(9Z)/20:1(13Z)); enzyme: transacylase Taz1p (CENPK1137D_1833)

Proteins
Glycerol-3-phosphate O-acyltransferase 2 (GPT2, P36148); Glycerol-3-phosphate O-acyltransferase 1 (SCT1, P32784); acyl-CoA:lyso-phospholipid acyltransferase (ALE1, Q08548); Probable 1-acyl-sn-glycerol-3-phosphate acyltransferase (SLC1, P33333); Lipase 4 (TGL4, P36165); Lysophosphatidic acid:oleoyl-CoA acyltransferase 1 (LOA1, Q06508); Lipase 5 (TGL5, Q12043); CDP-diacylglycerol--glycerol-3-phosphate 3-phosphatidyltransferase (PGS1, P25578); Phosphatidate cytidylyltransferase, mitochondrial (TAM41, P53230); Phosphatidylglycerophosphatase GEP4, mitochondrial (GEP4, P38812); Protein UPS1, mitochondrial (UPS1, Q05776); Mitochondrial distribution and morphology protein 34 (MDM34, P53083); Phosphatidate cytidylyltransferase (CDS1, P38221); Mitochondrial distribution and morphology protein 35 (MDM35, O60200); Maintenance of mitochondrial morphology protein 1 (MMM1, P41800); Mitochondrial distribution and morphology protein 10 (MDM10, P18409); Mitochondrial distribution and morphology protein 12 (MDM12, Q92328); Cardiolipin synthase (CMP-forming) (CRD1, Q07560); lipase Cldp1 (CENPK1137D_3078, N1P9W4); transacylase Taz1p (CENPK1137D_1833, N1NWI7)

Metabolites
(2E)-Hexadecenoyl-CoA; 1-MLCL(0:0/12:0/16:1(9Z)/18:1(9Z)); 1-palmitoylglycerol 3-phosphate; 2-MLCL(12:0/16:1(9Z)/18:1(9Z)/0:0); CDP-DG(12:0/16:1(9Z)); CDP-DG(18:1(9Z)/20:1(13Z)); CL(12:0/16:1(9Z)/18:1(9Z)/20:1(13Z)); Coenzyme A; Cytidine monophosphate; Cytidine triphosphate; Glycerol 3-phosphate; Glycerone phosphate; Hydrogen Ion; NADP; NADPH; PA(12:0/16:1(9Z)); PG(16:0/16:0); PGP(16:0/16:0); Palmityl-CoA; Phosphate; Pyrophosphate; Water

References
PMID 8196651, PMID 7961476, PMID 15210723, PMID 7476212, PMID 8789261, PMID 9169874, PMID 11544256, PMID 8196765, PMID 24374639, PMID 7608137, PMID 1332308, PMID 8972579, PMID 8203164